Pathway: Microbial metabolism in diverse environments - Corynebacterium efficiens (part 1 of 2)
KEGG pathway cef01120
Organism: Corynebacterium efficiens (Prokaryotes > Bacteria > Actinomycetota > Corynebacterium)
Genes are placed on KEGG's reference pathway by orthology. The organism may not use every step.
Class: Pathway map

## Pentose phosphate pathway (Pentose phosphate cycle) (module M00004, complete in this genome)
(1) beta-D-Glucose 6-phosphate <=> D-Glucono-1,5-lactone 6-phosphate. beta-D-Glucose 6-phosphate + NADP+ <=> D-Glucono-1,5-lactone 6-phosphate + NADPH + H+ (R02736, EC 1.1.1.363, 1.1.1.49). Catalysed by glucose-6-phosphate 1-dehydrogenase: CE0542, CE1696. Alternatively: beta-D-Glucose 6-phosphate + NAD+ <=> D-Glucono-1,5-lactone 6-phosphate + NADH + H+ (R10907, EC 1.1.1.363). Catalysed by glucose-6-phosphate 1-dehydrogenase: CE0542, CE1696.
(2) D-Glucono-1,5-lactone 6-phosphate <=> 6-Phospho-D-gluconate. D-Glucono-1,5-lactone 6-phosphate + H2O <=> 6-Phospho-D-gluconate (R02035, EC 3.1.1.31). Catalysed by 6-phosphogluconolactonase: CE1698.
(3) 6-Phospho-D-gluconate <=> D-Ribulose 5-phosphate. 6-Phospho-D-gluconate + NADP+ <=> D-Ribulose 5-phosphate + CO2 + NADPH + H+ (R01528, EC 1.1.1.44). Catalysed by 6-phosphogluconate dehydrogenase: CE1588. Alternatively: 6-Phospho-D-gluconate + NAD+ <=> D-Ribulose 5-phosphate + CO2 + NADH + H+ (R10221, EC 1.1.1.343). Catalysed by 6-phosphogluconate dehydrogenase: CE1588.
(4) D-Ribulose 5-phosphate <=> D-Xylulose 5-phosphate (R01529, EC 5.1.3.1). Catalysed by ribulose-phosphate 3-epimerase: CE1717.
(5) From the product of step 3: D-Ribulose 5-phosphate <=> D-Ribose 5-phosphate. D-Ribose 5-phosphate <=> D-Ribulose 5-phosphate (R01056, EC 5.3.1.6). Catalysed by ribose 5-phosphate isomerase B: CE2318.
(6) D-Ribose 5-phosphate + D-Xylulose 5-phosphate <=> Sedoheptulose 7-phosphate + D-Glyceraldehyde 3-phosphate. Sedoheptulose 7-phosphate + D-Glyceraldehyde 3-phosphate <=> D-Ribose 5-phosphate + D-Xylulose 5-phosphate (R01641, EC 2.2.1.1). Catalysed by transketolase: tkt (CE1694).
(7) Sedoheptulose 7-phosphate + D-Glyceraldehyde 3-phosphate <=> D-Erythrose 4-phosphate + D-Fructose 6-phosphate (R08575, EC 2.2.1.2). Catalysed by transaldolase: CE1695.
(8) D-Erythrose 4-phosphate + D-Xylulose 5-phosphate <=> D-Fructose 6-phosphate + D-Glyceraldehyde 3-phosphate. D-Fructose 6-phosphate + D-Glyceraldehyde 3-phosphate <=> D-Erythrose 4-phosphate + D-Xylulose 5-phosphate (R01067, EC 2.2.1.1). Catalysed by transketolase: tkt.
(9) D-Fructose 6-phosphate <=> alpha-D-Glucose 6-phosphate. alpha-D-Glucose 6-phosphate <=> D-Fructose 6-phosphate (R13199, EC 5.3.1.9). Catalysed by glucose-6-phosphate isomerase: CE0927.
(10) alpha-D-Glucose 6-phosphate <=> beta-D-Glucose 6-phosphate (R02739, EC 5.1.3.15, 5.3.1.9). Catalysed by glucose-6-phosphate 1-epimerase: CE2230; glucose-6-phosphate isomerase: CE0927.

## Benzoate degradation, benzoate => catechol / methylbenzoate => methylcatechol (module M00551, complete in this genome)
(1) Benzoate <=> (1R,6S)-1,6-Dihydroxycyclohexa-2,4-diene-1-carboxylate. Benzoate + NADH + H+ + Oxygen <=> (1R,6S)-1,6-Dihydroxycyclohexa-2,4-diene-1-carboxylate + NAD+ (R05621, EC 1.14.12.10). Catalysed by benzoate/toluate 1,2-dioxygenase subunit alpha: CE2305; benzoate/toluate 1,2-dioxygenase subunit beta: CE2306; benzoate/toluate 1,2-dioxygenase reductase component: CE2307.
(2) (1R,6S)-1,6-Dihydroxycyclohexa-2,4-diene-1-carboxylate <=> Catechol. (1R,6S)-1,6-Dihydroxycyclohexa-2,4-diene-1-carboxylate + NAD+ <=> Catechol + NADH + CO2 + H+ (R00813, EC 1.3.1.25). Catalysed by dihydroxycyclohexadiene carboxylate dehydrogenase: CE2308.
(3) New starting compound: Toluate <=> cis-1,2-Dihydroxy-4-methylcyclohexa-3,5-diene-1-carboxylate. Toluate + Oxygen + NADH + H+ <=> cis-1,2-Dihydroxy-4-methylcyclohexa-3,5-diene-1-carboxylate + NAD+ (R05290, EC 1.14.12.-). Catalysed by benzoate/toluate 1,2-dioxygenase subunit alpha: CE2305; benzoate/toluate 1,2-dioxygenase subunit beta: CE2306; benzoate/toluate 1,2-dioxygenase reductase component: CE2307.
(4) cis-1,2-Dihydroxy-4-methylcyclohexa-3,5-diene-1-carboxylate <=> 4-Methylcatechol. cis-1,2-Dihydroxy-4-methylcyclohexa-3,5-diene-1-carboxylate + NAD+ <=> 4-Methylcatechol + CO2 + NADH + H+ (R05292, EC 1.3.1.67). Catalysed by dihydroxycyclohexadiene carboxylate dehydrogenase: CE2308.
(5) New starting compound: o-Toluate <=> 1,2-Dihydroxy-6-methylcyclohexa-3,5-dienecarboxylate. o-Toluate + Oxygen + NADH + H+ <=> 1,2-Dihydroxy-6-methylcyclohexa-3,5-dienecarboxylate + NAD+ (R05428, EC 1.14.12.-). Catalysed by benzoate/toluate 1,2-dioxygenase subunit alpha: CE2305; benzoate/toluate 1,2-dioxygenase subunit beta: CE2306; benzoate/toluate 1,2-dioxygenase reductase component: CE2307.
(6) 1,2-Dihydroxy-6-methylcyclohexa-3,5-dienecarboxylate <=> 2,3-Dihydroxytoluene. 1,2-Dihydroxy-6-methylcyclohexa-3,5-dienecarboxylate + NAD+ <=> 2,3-Dihydroxytoluene + NADH + CO2 + H+ (R05314, EC 1.3.1.68). Catalysed by dihydroxycyclohexadiene carboxylate dehydrogenase: CE2308.
(7) New starting compound: m-Methylbenzoate <=> 1,6-Dihydroxy-5-methylcyclohexa-2,4-dienecarboxylate. m-Methylbenzoate + NADH + Oxygen + H+ <=> 1,6-Dihydroxy-5-methylcyclohexa-2,4-dienecarboxylate + NAD+ (R05665, EC 1.14.12.-). Catalysed by benzoate/toluate 1,2-dioxygenase subunit alpha: CE2305; benzoate/toluate 1,2-dioxygenase subunit beta: CE2306; benzoate/toluate 1,2-dioxygenase reductase component: CE2307.
(8) 1,6-Dihydroxy-5-methylcyclohexa-2,4-dienecarboxylate <=> 2,3-Dihydroxytoluene. 1,6-Dihydroxy-5-methylcyclohexa-2,4-dienecarboxylate + NAD+ <=> 2,3-Dihydroxytoluene + CO2 + NADH + H+ (R05309, EC 1.3.1.-). Catalysed by dihydroxycyclohexadiene carboxylate dehydrogenase: CE2308.

## Methylcitrate cycle (module M00982, complete in this genome)
(1) Oxaloacetate + Propanoyl-CoA <=> 2-Methylcitrate. 2-Methylcitrate + CoA <=> Propanoyl-CoA + Oxaloacetate + H2O (R00931, EC 2.3.3.5). Catalysed by 2-methylcitrate synthase: CE0718.
(2) 2-Methylcitrate <=> 2-Methyl-trans-aconitate. Reaction R11263. No gene is listed for this step.
(3) 2-Methyl-trans-aconitate <=> (Z)-But-2-ene-1,2,3-tricarboxylate. Reaction R11264. No gene is listed for this step.
- Alternative to steps 2-3: 2-Methylcitrate <=> (Z)-But-2-ene-1,2,3-tricarboxylate. 2-Methylcitrate <=> (Z)-But-2-ene-1,2,3-tricarboxylate + H2O (R04424, EC 4.2.1.79). Catalysed by 2-methylcitrate dehydratase: CE0716.
(4) (Z)-But-2-ene-1,2,3-tricarboxylate <=> (2S,3R)-3-Hydroxybutane-1,2,3-tricarboxylate. (2S,3R)-3-Hydroxybutane-1,2,3-tricarboxylate <=> (Z)-But-2-ene-1,2,3-tricarboxylate + H2O (R04425, EC 4.2.1.99). Catalysed by aconitate hydratase A / 2-methylisocitrate dehydratase: acn (CE1661).
(5) (2S,3R)-3-Hydroxybutane-1,2,3-tricarboxylate <=> Succinate. (2S,3R)-3-Hydroxybutane-1,2,3-tricarboxylate <=> Pyruvate + Succinate (R00409, EC 4.1.3.30). Catalysed by isocitrate/methylisocitrate lyase: aceA (CE2232); methylisocitrate lyase: CE0717.
(6) Succinate <=> Fumarate. Quinone + Succinate <=> Hydroquinone + Fumarate (R02164, EC 1.3.5.1). Catalysed by succinate dehydrogenase flavoprotein subunit: CE0387; succinate dehydrogenase iron-sulfur subunit: CE0388; succinate dehydrogenase cytochrome b subunit: CE0386.
(7) Fumarate <=> (S)-Malate. (S)-Malate <=> Fumarate + H2O (R01082, EC 4.2.1.2). Catalysed by fumarate hydratase, class II: CE1071.
(8) (S)-Malate <=> Oxaloacetate. (S)-Malate + NAD+ <=> Oxaloacetate + NADH + H+ (R00342, EC 1.1.1.37). Catalysed by malate dehydrogenase: mdh (CE2285). Alternatively: (S)-Malate + Quinone <=> Oxaloacetate + Hydroquinone (R00361, EC 1.1.5.4). Catalysed by malate dehydrogenase (quinone): mqo (CE1894).

## Catechol ortho-cleavage, catechol => 3-oxoadipate (module M00568, complete in this genome)
(1) Catechol <=> cis,cis-Muconate. Catechol + Oxygen <=> cis,cis-Muconate (R00817, EC 1.13.11.1). Catalysed by catechol 1,2-dioxygenase: CE2304.
(2) cis,cis-Muconate <=> (S)-5-Oxo-2,5-dihydrofuran-2-acetate (R06989, EC 5.5.1.1). Catalysed by muconate cycloisomerase: CE2303.
(3) (S)-5-Oxo-2,5-dihydrofuran-2-acetate <=> 2-Oxo-2,3-dihydrofuran-5-acetate (R06990, EC 5.3.3.4). Catalysed by muconolactone D-isomerase: CE2302.
(4) 2-Oxo-2,3-dihydrofuran-5-acetate <=> 3-Oxoadipate. 2-Oxo-2,3-dihydrofuran-5-acetate + H2O <=> 3-Oxoadipate (R02991, EC 3.1.1.24). Catalysed by 3-oxoadipate enol-lactonase: CE2296.

## Phosphate acetyltransferase-acetate kinase pathway, acetyl-CoA => acetate (module M00579, complete in this genome)
(1) Acetyl-CoA <=> Acetyl phosphate. Acetyl-CoA + Orthophosphate <=> CoA + Acetyl phosphate (R00230, EC 2.3.1.8). Catalysed by phosphate acetyltransferase: CE2591.
(2) Acetyl phosphate <=> Acetate. ATP + Acetate <=> ADP + Acetyl phosphate (R00315, EC 2.7.2.1). Catalysed by acetate kinase: CE2590.

## Reductive pentose phosphate cycle (Calvin cycle) (module M00165, partly present)
(1) CO2 + D-Ribulose 1,5-bisphosphate <=> 3-Phospho-D-glycerate. Reaction R00024. No gene is listed for this step.
(2) 3-Phospho-D-glycerate <=> 3-Phospho-D-glyceroyl phosphate. ATP + 3-Phospho-D-glycerate <=> ADP + 3-Phospho-D-glyceroyl phosphate (R01512, EC 2.7.2.3). Catalysed by phosphoglycerate kinase: pgk (CE1705).
(3) 3-Phospho-D-glyceroyl phosphate <=> D-Glyceraldehyde 3-phosphate. D-Glyceraldehyde 3-phosphate + Orthophosphate + NAD+ <=> 3-Phospho-D-glyceroyl phosphate + NADH + H+ (R01061, EC 1.2.1.12). Catalysed by glyceraldehyde 3-phosphate dehydrogenase (phosphorylating): CE1008, gap (CE1706).
(4) D-Glyceraldehyde 3-phosphate <=> Glycerone phosphate (R01015, EC 5.3.1.1). Catalysed by triosephosphate isomerase (TIM): CE1704.
(5) D-Glyceraldehyde 3-phosphate + Glycerone phosphate <=> D-Fructose 1,6-bisphosphate. D-Fructose 1,6-bisphosphate <=> Glycerone phosphate + D-Glyceraldehyde 3-phosphate (R01068, EC 4.1.2.13). Catalysed by fructose-bisphosphate aldolase, class II: fda (CE2601).
(6) D-Fructose 1,6-bisphosphate <=> D-Fructose 6-phosphate. D-Fructose 1,6-bisphosphate + H2O <=> D-Fructose 6-phosphate + Orthophosphate (R00762, EC 3.1.3.11). Catalysed by fructose-1,6-bisphosphatase II: CE1075.
(7) D-Fructose 6-phosphate + D-Glyceraldehyde 3-phosphate <=> D-Erythrose 4-phosphate + D-Xylulose 5-phosphate. Reaction R01067 (tkt), as in step 8 of module M00004.
(8) D-Erythrose 4-phosphate + Glycerone phosphate <=> Sedoheptulose 1,7-bisphosphate. Sedoheptulose 1,7-bisphosphate <=> Glycerone phosphate + D-Erythrose 4-phosphate (R01829, EC 4.1.2.13). Catalysed by fructose-bisphosphate aldolase, class II: fda.
(9) From the product of step 7: D-Erythrose 4-phosphate + D-Fructose 6-phosphate <=> Sedoheptulose 7-phosphate + D-Glyceraldehyde 3-phosphate. Reaction R08575 (CE1695), as in step 7 of module M00004.
(10) From the product of step 8: Sedoheptulose 1,7-bisphosphate <=> Sedoheptulose 7-phosphate. Reaction R01845. No gene is listed for this step.
(11) Sedoheptulose 7-phosphate + D-Glyceraldehyde 3-phosphate <=> D-Ribose 5-phosphate + D-Xylulose 5-phosphate. Reaction R01641 (tkt), as in step 6 of module M00004.
(12) D-Ribose 5-phosphate <=> D-Ribulose 5-phosphate. Reaction R01056 (CE2318), as in step 5 of module M00004.
(13) From the product of step 11: D-Xylulose 5-phosphate <=> D-Ribulose 5-phosphate. Reaction R01529 (CE1717), as in step 4 of module M00004.
(14) D-Ribulose 5-phosphate <=> D-Ribulose 1,5-bisphosphate. Reaction R01523. No gene is listed for this step.

## Reductive citrate cycle (Arnon-Buchanan cycle) (module M00173, partly present)
(1) Acetyl-CoA <=> Pyruvate. Reaction R01196 or R10866. No gene is listed for this step.
(2) Pyruvate <=> Phosphoenolpyruvate. ATP + Pyruvate + H2O <=> AMP + Phosphoenolpyruvate + Orthophosphate (R00199, EC 2.7.9.2). Catalysed by pyruvate, water dikinase: CE0560, CE0561.
(3) Phosphoenolpyruvate <=> Oxaloacetate. Orthophosphate + Oxaloacetate <=> H2O + Phosphoenolpyruvate + CO2 (R00345, EC 4.1.1.31). Catalysed by phosphoenolpyruvate carboxylase: CE1703.
- Alternative to steps 2-3: Pyruvate <=> Oxaloacetate. ATP + Pyruvate + HCO3- <=> ADP + Orthophosphate + Oxaloacetate (R00344, EC 6.4.1.1). Catalysed by pyruvate carboxylase: pyc (CE0709).
(4) Oxaloacetate <=> (S)-Malate. Reaction R00342 (mdh), as in step 8 of module M00982.
(5) (S)-Malate <=> Fumarate. Reaction R01082 (CE1071), as in step 7 of module M00982.
(6) Fumarate <=> Succinate. Reaction R02164 (CE0387, CE0388, CE0386), as in step 6 of module M00982.
(7) Succinate <=> Succinyl-CoA. ATP + Succinate + CoA <=> ADP + Orthophosphate + Succinyl-CoA (R00405, EC 6.2.1.5). Catalysed by succinyl-CoA synthetase alpha subunit: CE2449; succinyl-CoA synthetase beta subunit: CE2451.
(8) Succinyl-CoA <=> 2-Oxoglutarate. Reaction R01197. No gene is listed for this step.
(9) 2-Oxoglutarate <=> Isocitrate. Isocitrate + NADP+ <=> 2-Oxoglutarate + CO2 + NADPH + H+ (R00267, EC 1.1.1.42). Catalysed by isocitrate dehydrogenase: icd (CE0682).
(10) Isocitrate <=> cis-Aconitate. Isocitrate <=> cis-Aconitate + H2O (R01900, EC 4.2.1.3). Catalysed by aconitate hydratase A / 2-methylisocitrate dehydratase: acn.
(11) cis-Aconitate <=> Citrate. Citrate <=> cis-Aconitate + H2O (R01325, EC 4.2.1.3). Catalysed by aconitate hydratase A / 2-methylisocitrate dehydratase: acn.
(12) Citrate <=> (3S)-Citryl-CoA. Reaction R01322. No gene is listed for this step.
(13) (3S)-Citryl-CoA <=> Oxaloacetate + Acetyl-CoA. Reaction R00354. No gene is listed for this step.

## Phenylacetate degradation, phenylaxetate => acetyl-CoA/succinyl-CoA (module M00878, partly present)
(1) Phenylacetic acid <=> Phenylacetyl-CoA. ATP + Phenylacetic acid + CoA <=> AMP + Diphosphate + Phenylacetyl-CoA (R02539, EC 6.2.1.30). Catalysed by phenylacetate-CoA ligase: CE0663.
(2) Phenylacetyl-CoA <=> 2-(1,2-Epoxy-1,2-dihydrophenyl)acetyl-CoA. Phenylacetyl-CoA + Oxygen + NADPH + H+ <=> 2-(1,2-Epoxy-1,2-dihydrophenyl)acetyl-CoA + H2O + NADP+ (R09838, EC 1.14.13.149). Catalysed by ring-1,2-phenylacetyl-CoA epoxidase subunit PaaA: CE0667; ring-1,2-phenylacetyl-CoA epoxidase subunit PaaB: CE0668; ring-1,2-phenylacetyl-CoA epoxidase subunit PaaC: CE0669; ring-1,2-phenylacetyl-CoA epoxidase subunit PaaD: CE0670; ring-1,2-phenylacetyl-CoA epoxidase subunit PaaE: CE0671.
(3) 2-(1,2-Epoxy-1,2-dihydrophenyl)acetyl-CoA <=> 2-Oxepin-2(3H)-ylideneacetyl-CoA. Reaction R09837. No gene is listed for this step.
(4) 2-Oxepin-2(3H)-ylideneacetyl-CoA <=> 3-Oxo-5,6-dehydrosuberyl-CoA semialdehyde. 2-Oxepin-2(3H)-ylideneacetyl-CoA + H2O <=> 3-Oxo-5,6-dehydrosuberyl-CoA semialdehyde (R09836, EC 3.3.2.12). Catalysed by oxepin-CoA hydrolase / 3-oxo-5,6-dehydrosuberyl-CoA semialdehyde dehydrogenase: CE0677.
(5) 3-Oxo-5,6-dehydrosuberyl-CoA semialdehyde <=> 3-Oxo-5,6-dehydrosuberyl-CoA. 3-Oxo-5,6-dehydrosuberyl-CoA semialdehyde + NADP+ + H2O <=> 3-Oxo-5,6-dehydrosuberyl-CoA + NADPH + H+ (R09820, EC 1.2.1.91). Catalysed by oxepin-CoA hydrolase / 3-oxo-5,6-dehydrosuberyl-CoA semialdehyde dehydrogenase: CE0677.
(6) 3-Oxo-5,6-dehydrosuberyl-CoA <=> 5-Carboxy-2-pentenoyl-CoA. Reaction R09839. No gene is listed for this step.
(7) 5-Carboxy-2-pentenoyl-CoA <=> (3S)-3-Hydroxyadipyl-CoA. Reaction R06942. No gene is listed for this step.
(8) (3S)-3-Hydroxyadipyl-CoA <=> 3-Oxoadipyl-CoA. (3S)-3-Hydroxyadipyl-CoA + NAD+ <=> 3-Oxoadipyl-CoA + NADH + H+ (R06941, EC 1.1.1.157). Catalysed by 3-hydroxybutyryl-CoA dehydrogenase: CE0323, CE0675, CE2775.
(9) 3-Oxoadipyl-CoA <=> Succinyl-CoA. Reaction R00829. No gene is listed for this step.

## Assimilatory sulfate reduction, sulfate => H2S (module M00176, partly present)
(1) Sulfate <=> Adenylyl sulfate. ATP + Sulfate <=> Diphosphate + Adenylyl sulfate (R00529, EC 2.7.7.4). Catalysed by sulfate adenylyltransferase subunit 1: CE2640; sulfate adenylyltransferase subunit 2: CE2641.
(2) Adenylyl sulfate <=> 3'-Phosphoadenylyl sulfate. Reaction R00509. No gene is listed for this step.
(3) 3'-Phosphoadenylyl sulfate <=> Sulfite. Thioredoxin + 3'-Phosphoadenylyl sulfate <=> Thioredoxin disulfide + Sulfite + Adenosine 3',5'-bisphosphate (R02021, EC 1.8.4.8). Catalysed by phosphoadenosine phosphosulfate reductase: CE2642.
(4) Sulfite <=> Hydrogen sulfide. Hydrogen sulfide + 6 Oxidized ferredoxin + 3 H2O <=> Sulfite + 6 Reduced ferredoxin + 6 H+ (R00859, EC 1.8.7.1). Catalysed by sulfite reductase (ferredoxin): CE2644.

## Denitrification, nitrate => nitrogen (module M00529, partly present)
(1) Nitrate <=> Nitrite. Nitrite + Acceptor + H2O <=> Nitrate + Reduced acceptor (R00798, EC 1.7.99.-). Catalysed by nitrate reductase / nitrite oxidoreductase, alpha subunit: CE1296; nitrate reductase / nitrite oxidoreductase, beta subunit: CE1295; nitrate reductase gamma subunit: CE1293.
(2) Nitrite <=> Nitric oxide. Nitric oxide + H2O + Ferricytochrome c <=> Nitrite + Ferrocytochrome c + H+ (R00783, EC 1.7.2.1). Catalysed by nitrite reductase (NO-forming): CE0272, CE2770. Alternatively: Nitric oxide + H2O + Oxidized azurin <=> Nitrite + Reduced azurin + H+ (R00785, EC 1.7.2.1). Catalysed by nitrite reductase (NO-forming): CE0272, CE2770.
(3) Nitric oxide <=> Nitrous oxide. Reaction R00294. No gene is listed for this step.
(4) Nitrous oxide <=> Nitrogen. Reaction R02804. No gene is listed for this step.

## Further reactions
- Acetyl-CoA <=> Malonyl-CoA. ATP + Acetyl-CoA + HCO3- <=> ADP + Orthophosphate + Malonyl-CoA (R00742, EC 6.4.1.2). Catalysed by acetyl-CoA/propionyl-CoA/long-chain acyl-CoA carboxylase, biotin carboxylase, biotin carboxyl carrier protein: accBC (CE0719).
- Propenoyl-CoA <=> Propanoyl-CoA. Propanoyl-CoA + NADP+ <=> Propenoyl-CoA + NADPH + H+ (R00919, EC 1.3.1.-). Catalysed by acrylyl-CoA reductase (NADPH): CE2431.
- Propanoyl-CoA <=> (S)-Methylmalonyl-CoA. ATP + Propanoyl-CoA + HCO3- <=> ADP + Orthophosphate + (S)-Methylmalonyl-CoA (R01859, EC 6.4.1.3). Catalysed by acetyl-CoA/propionyl-CoA/long-chain acyl-CoA carboxylase, biotin carboxylase, biotin carboxyl carrier protein: accBC; propionyl-CoA/long-chain acyl-CoA carboxylase carboxyl transferase subunit: dtsR2 (CE0737), dtsR (CE0738); acyl-CoA carboxylase epsilon subunit: CE0736.
- (S)-Methylmalonyl-CoA <=> (R)-Methylmalonyl-CoA. (R)-Methylmalonyl-CoA <=> (S)-Methylmalonyl-CoA (R02765, EC 5.1.99.1). Catalysed by methylmalonyl-CoA/ethylmalonyl-CoA epimerase: CE1320.
- (R)-Methylmalonyl-CoA <=> Succinyl-CoA (R00833, EC 5.4.99.2). Catalysed by methylmalonyl-CoA mutase: CE1650, CE1651.
- (S)-3-Hydroxybutanoyl-CoA <=> Acetoacetyl-CoA. (S)-3-Hydroxybutanoyl-CoA + NAD+ <=> Acetoacetyl-CoA + NADH + H+ (R01975, EC 1.1.1.35). Catalysed by 3-hydroxyacyl-CoA dehydrogenase: CE0722.
- Acetoacetyl-CoA <=> Acetyl-CoA. 2 Acetyl-CoA <=> CoA + Acetoacetyl-CoA (R00238, EC 2.3.1.9). Catalysed by acetyl-CoA C-acetyltransferase: CE0731, CE1270, CE2295.
- Catechol <=> 2-Hydroxymuconate semialdehyde. Catechol + Oxygen <=> 2-Hydroxymuconate semialdehyde (R00816, EC 1.13.11.2). Catalysed by catechol 2,3-dioxygenase: CE1988.
- 4-Methylcatechol <=> 2-Hydroxy-5-methyl-cis,cis-muconic semialdehyde. 4-Methylcatechol + Oxygen <=> 2-Hydroxy-5-methyl-cis,cis-muconic semialdehyde (R05295, EC 1.13.11.2). Catalysed by catechol 2,3-dioxygenase: CE1988.
- (2S)-Ethylmalonyl-CoA <=> (2R)-Ethylmalonyl-CoA (R09979, EC 5.1.99.1). Catalysed by methylmalonyl-CoA/ethylmalonyl-CoA epimerase: CE1320.
- Oxaloacetate + Acetyl-CoA <=> Citrate. Citrate + CoA <=> Acetyl-CoA + H2O + Oxaloacetate (R00351, EC 2.3.3.1, 2.3.3.5). Catalysed by citrate synthase: gltA (CE0905); 2-methylcitrate synthase: CE0718.
- Isocitrate <=> Oxalosuccinate. Isocitrate + NADP+ <=> Oxalosuccinate + NADPH + H+ (R01899, EC 1.1.1.42). Catalysed by isocitrate dehydrogenase: icd.
- Oxalosuccinate <=> 2-Oxoglutarate. Oxalosuccinate <=> 2-Oxoglutarate + CO2 (R00268, EC 1.1.1.42). Catalysed by isocitrate dehydrogenase: icd.
- 2-Oxoglutarate <=> L-Glutamate. L-Glutamate + NADP+ + H2O <=> 2-Oxoglutarate + Ammonia + NADPH + H+ (R00248, EC 1.4.1.13, 1.4.1.3, 1.4.1.4). Catalysed by glutamate dehydrogenase (NAD(P)+): CE1577; glutamate dehydrogenase (NADP+): gdh (CE1982); glutamate synthase (NADPH) large chain: gltB (CE0158); glutamate synthase (NADPH) small chain: gltD (CE0159).
- 5-Oxopentanoate <=> Glutarate. 5-Oxopentanoate + NAD+ + H2O <=> Glutarate + NADH + H+ (R02401, EC 1.2.1.20). Catalysed by succinate-semialdehyde dehydrogenase / glutarate-semialdehyde dehydrogenase: CE0603, CE1587.
- Glutaryl-CoA <=> Crotonoyl-CoA. Glutaryl-CoA + Electron-transferring flavoprotein <=> Crotonoyl-CoA + Reduced electron-transferring flavoprotein + CO2 (R02488, EC 1.3.8.6). Catalysed by glutaryl-CoA dehydrogenase: CE0324, CE0723, CE0729, CE2777.
- Glycine <=> L-Serine. 5,10-Methylenetetrahydrofolate + Glycine + H2O <=> Tetrahydrofolate + L-Serine (R00945, EC 2.1.2.1). Catalysed by glycine hydroxymethyltransferase: glyA (CE1058).
- D-Glycerate <=> 2-Phospho-D-glycerate. D-Glycerate + ATP <=> 2-Phospho-D-glycerate + ADP (R08572, EC 2.7.1.165). Catalysed by glycerate 2-kinase: CE0236, CE1983.
- 2-Phospho-D-glycerate <=> Phosphoenolpyruvate. 2-Phospho-D-glycerate <=> Phosphoenolpyruvate + H2O (R00658, EC 4.2.1.11). Catalysed by enolase 1/2/3: CE1042.
- trans-Cinnamate <=> cis-3-(3-Carboxyethenyl)-3,5-cyclohexadiene-1,2-diol. trans-Cinnamate + Oxygen + NADH + H+ <=> cis-3-(3-Carboxyethenyl)-3,5-cyclohexadiene-1,2-diol + NAD+ (R06783, EC 1.14.12.19). Catalysed by 3-phenylpropionate/trans-cinnamate dioxygenase ferredoxin reductase component: CE0557.
- 4-Methylbenzyl alcohol <=> p-Tolualdehyde. 4-Methylbenzyl alcohol + NAD+ <=> p-Tolualdehyde + NADH + H+ (R05282, EC 1.1.1.90). Catalysed by aryl-alcohol dehydrogenase: CE0989.
- 2-Methylbenzyl alcohol <=> 2-Methylbenzaldehyde. 2-Methylbenzyl alcohol + NAD+ <=> 2-Methylbenzaldehyde + NADH + H+ (R05348, EC 1.1.1.90). Catalysed by aryl-alcohol dehydrogenase: CE0989.
- 3-Methylbenzyl alcohol <=> 3-Methylbenzaldehyde. 3-Methylbenzyl alcohol + NAD+ <=> 3-Methylbenzaldehyde + NADH + H+ (R05347, EC 1.1.1.90). Catalysed by aryl-alcohol dehydrogenase: CE0989.
- 10-Formyltetrahydrofolate <=> 5,10-Methenyltetrahydrofolate. 5,10-Methenyltetrahydrofolate + H2O <=> 10-Formyltetrahydrofolate + H+ (R01655, EC 3.5.4.9). Catalysed by methylenetetrahydrofolate dehydrogenase (NADP+) / methenyltetrahydrofolate cyclohydrolase: CE0659.
- 5,10-Methenyltetrahydrofolate <=> 5,10-Methylenetetrahydrofolate. 5,10-Methylenetetrahydrofolate + NADP+ <=> 5,10-Methenyltetrahydrofolate + NADPH (R01220, EC 1.5.1.5). Catalysed by methylenetetrahydrofolate dehydrogenase (NADP+) / methenyltetrahydrofolate cyclohydrolase: CE0659.
- 5,10-Methylenetetrahydrofolate <=> 5-Methyltetrahydrofolate. 5-Methyltetrahydrofolate + NAD+ <=> 5,10-Methylenetetrahydrofolate + NADH + H+ (R07168, EC 1.5.1.54). Catalysed by methylenetetrahydrofolate reductase (NADH): CE2066.
- (2R)-3-Sulfolactate <=> 3-Sulfopyruvate. (2R)-3-Sulfolactate + NAD+ <=> 3-Sulfopyruvate + NADH + H+ (R07136, EC 1.1.1.37). Catalysed by malate dehydrogenase: mdh.
- L-Aspartate <=> 4-Phospho-L-aspartate. ATP + L-Aspartate <=> ADP + 4-Phospho-L-aspartate (R00480, EC 2.7.2.4). Catalysed by aspartate kinase: ask (CE0220).
- 4-Phospho-L-aspartate <=> L-Aspartate 4-semialdehyde. L-Aspartate 4-semialdehyde + Orthophosphate + NADP+ <=> 4-Phospho-L-aspartate + NADPH + H+ (R02291, EC 1.2.1.11). Catalysed by aspartate-semialdehyde dehydrogenase: asd (CE0221).
- Cyclohexane-1-carbonyl-CoA <=> Cyclohex-1-ene-1-carbonyl-CoA. Cyclohexane-1-carbonyl-CoA + Acceptor <=> Cyclohex-1-ene-1-carbonyl-CoA + Reduced acceptor (R05619, EC 1.3.-.-). Catalysed by cyclohexanecarboxyl-CoA dehydrogenase: CE2779.
- 2-Hydroxycyclohexane-1-carbonyl-CoA <=> 2-Oxocyclohexane-1-carbonyl-CoA. 2-Hydroxycyclohexane-1-carbonyl-CoA + NAD+ <=> 2-Oxocyclohexane-1-carbonyl-CoA + NADH + H+ (R05582, EC 1.1.1.-). Catalysed by 2-hydroxycyclohexanecarboxyl-CoA dehydrogenase: CE2774, CE2778.
- D-Galacturonate <=> D-Tagaturonate (R01983, EC 5.3.1.12). Catalysed by glucuronate isomerase: CE2377.
- D-Fructose 6-phosphate <=> D-Fructose 1,6-bisphosphate. ATP + D-Fructose 6-phosphate <=> ADP + D-Fructose 1,6-bisphosphate (R00756, EC 2.7.1.11). Catalysed by ATP-dependent phosphofructokinase / diphosphate-dependent phosphofructokinase: CE1348.
- Benzyl alcohol <=> Benzaldehyde. Benzyl alcohol + NAD+ <=> Benzaldehyde + NADH + H+ (R01763, EC 1.1.1.90). Catalysed by aryl-alcohol dehydrogenase: CE0989.
- Nitrate <=> Nitrite. Nitrate + Hydroquinone <=> Nitrite + Quinone + H2O (R09497, EC 1.7.5.1). Catalysed by nitrate reductase / nitrite oxidoreductase, alpha subunit: CE1296; nitrate reductase / nitrite oxidoreductase, beta subunit: CE1295; nitrate reductase gamma subunit: CE1293.
- Anthranilate <=> Catechol. Anthranilate + Oxygen + NADH + H+ <=> Catechol + Ammonia + CO2 + NAD+ (R00823, EC 1.14.12.1). Catalysed by anthranilate 1,2-dioxygenase ferredoxin component: CE2852.
- Anthranilate <=> Catechol. Anthranilate + Oxygen + NADPH + H+ <=> Catechol + Ammonia + CO2 + NADP+ (R00825, EC 1.14.12.1). Catalysed by anthranilate 1,2-dioxygenase ferredoxin component: CE2852.
- Acetaldehyde <=> Acetate. Acetaldehyde + NAD+ + H2O <=> Acetate + NADH + H+ (R00710, EC 1.2.1.3). Catalysed by aldehyde dehydrogenase (NAD+): CE0079, CE0555.
- Acetaldehyde <=> Acetate. Acetaldehyde + NADP+ + H2O <=> Acetate + NADPH + H+ (R00711, EC 1.2.1.-). Catalysed by aldehyde dehydrogenase: CE2625.
- Succinate <=> Succinyl-CoA. Succinyl-CoA + Acetate <=> Acetyl-CoA + Succinate (R10343, EC 2.8.3.18). Catalysed by succinyl-CoA:acetate CoA-transferase: CE0520, CE2460.
- (S)-Malate <=> Glyoxylate. (S)-Malate + CoA <=> Acetyl-CoA + H2O + Glyoxylate (R00472, EC 2.3.3.9). Catalysed by malate synthase: masZ (CE2231).
- Pyruvate <=> Phosphoenolpyruvate. ATP + Pyruvate <=> ADP + Phosphoenolpyruvate (R00200, EC 2.7.1.40). Catalysed by pyruvate kinase: pyk (CE1989), CE2752.
- Pyruvate <=> Acetyl-CoA. Pyruvate + CoA + NAD+ <=> Acetyl-CoA + CO2 + NADH + H+ (R00209, EC 1.2.1.104). Catalysed by pyruvate dehydrogenase E1 component: CE2143; dihydrolipoyl dehydrogenase: lpd (CE0383); pyruvate dehydrogenase E2 component (dihydrolipoyllysine-residue acetyltransferase): CE2098.
- Succinate semialdehyde <=> Succinate. Succinate semialdehyde + NAD+ + H2O <=> Succinate + NADH + H+ (R00713, EC 1.2.1.16). Catalysed by succinate-semialdehyde dehydrogenase / glutarate-semialdehyde dehydrogenase: CE0603, CE1587.
- Succinate semialdehyde <=> Succinate. Succinate semialdehyde + NADP+ + H2O <=> Succinate + NADPH + H+ (R00714, EC 1.2.1.16, 1.2.1.79). Catalysed by succinate-semialdehyde dehydrogenase / glutarate-semialdehyde dehydrogenase: CE0603, CE1587.
- (S)-3-Hydroxybutanoyl-CoA <=> Acetoacetyl-CoA. (S)-3-Hydroxybutanoyl-CoA + NADP+ <=> Acetoacetyl-CoA + NADPH + H+ (R01976, EC 1.1.1.157). Catalysed by 3-hydroxybutyryl-CoA dehydrogenase: CE0323, CE0675, CE2775.
- 4-Methylcatechol <=> 3-Methyl-cis,cis-hexadienedioate. 4-Methylcatechol + Oxygen <=> 3-Methyl-cis,cis-hexadienedioate (R05299, EC 1.13.11.1). Catalysed by catechol 1,2-dioxygenase: CE2304.
